# Styrene degradation - Brucella canis Oliveri
KEGG pathway bol00643
Organism: Brucella canis Oliveri (Prokaryotes > Bacteria > Alphaproteobacteria > Brucella)
Genes are placed on KEGG's reference pathway by orthology. The organism may not use every step.
Class: Metabolism > Xenobiotics biodegradation and metabolism

Reactions
  Lactoyl-CoA => (S)-Lactate. Lactoyl-CoA + Acetate <=> (S)-Lactate + Acetyl-CoA (R05508, EC 2.8.3.1). Catalysed by propionate CoA-transferase: BCOUA_I2047.
  Acrylamide => Acrylic acid. Acrylic acid + Ammonia <=> Acrylamide + H2O (R05551, EC 3.5.1.4). Catalysed by amidase: BCOUA_II0099, BCOUA_II1103.
  3-Vinylcatechol => 2-Hydroxy-6-oxoocta-2,4,7-trienoate. 3-Vinylcatechol + Oxygen <=> 2-Hydroxy-6-oxoocta-2,4,7-trienoate (R05404, EC 1.13.11.2). Catalysed by catechol 2,3-dioxygenase: BCOUA_I0848.
  2-Phenylacetamide => Phenylacetic acid. 2-Phenylacetamide + H2O <=> Phenylacetic acid + Ammonia (R02540, EC 3.5.1.4). Catalysed by amidase: BCOUA_II0099, BCOUA_II1103.
